Taurine and hypotaurine metabolism in Gardnerella vaginalis
Subsystem of 2702.481 (emmamglass/bacterialvaginosis_interactions), a genome-scale metabolic model of Gardnerella vaginalis. It holds 3 reactions and 2 genes.
The model file names no subsystems; reactions are grouped by the subsystem or pathway that their identifiers have in BiGG, VMH, KEGG or MetaCyc, so a group may be only a fragment of its pathway.
The model names genes by KEGG entries, such as gvh:HMPREF9231_0975. These are probably homologs, not this organism's own genes.

1. Acetyl-Coa:Phosphate Acetyltransferase (rxn34298_c), EC 2.3.1.8
   Phosphate + Acetyl-CoA <-> CoA + Acetylphosphate  (cytosol)
   Genes: gvh:HMPREF9231_0975

2. Acetate Kinase (Ec:2.7.2.1) (rxn34299_c), EC 2.7.2.15
   ATP + Acetate <-> ADP + Acetylphosphate  (cytosol)
   Genes: gvh:HMPREF9231_0976

3. Cysteamine:oxygen oxidoreductase (rxn01785_c), EC 1.13.11.19
   Cysteamine + O2 <-> H+ + Hypotaurine  (cytosol)

Genes: gvh:HMPREF9231_0975, gvh:HMPREF9231_0976